# Nucleotide excision repair - Mycobacterium tuberculosis 7199-99
KEGG pathway mtub03420
Organism: Mycobacterium tuberculosis 7199-99 (Prokaryotes > Bacteria > Actinomycetota > Mycobacterium)
Derived from the reference map by orthology, which does not show that the pathway is active here.
Only part of this genome's gene assignments is listed here.
Class: Genetic Information Processing > Replication and repair

Genes
- MT7199_3051: putative DNA LIGASE [NAD DEPENDENT] LIGA (POLYDEOXYRIBONUCLEOTIDE SYNTHASE [NAD+]) [K01972; EC 6.5.1.2]
- polA (MT7199_1649): putative DNA POLYMERASE I POLA [K02335; EC 2.7.7.7]
- MT7199_0968: putative ATP-DEPENDENT DNA HELICASE II UVRD1 [K03657; EC 5.6.2.4]
- MT7199_3235: putative ATP-DEPENDENT DNA HELICASE II UVRD2 [K03657; EC 5.6.2.4]
- MT7199_3239: putative ATP-DEPENDENT DNA HELICASE [K03657; EC 5.6.2.4]
- uvrB (MT7199_1653): excinuclease ABC subunit B [K03702]
- MT7199_1044: putative TRANSCRIPTION-REPAIR COUPLING FACTOR MFD (TRCF) [K03723; EC 5.6.2.4]
- ercc3 (MT7199_0880): putative DNA HELICASE ERCC3 [K10843; EC 5.6.2.4]
